One subsystem of KBase model GCF_000832905.1, a genome-scale metabolic model of Heyndrickxia coagulans DSM 1 = ATCC 7050: 23 reactions and 21 genes.
The model file names no subsystems; reactions are grouped by the subsystem or pathway that their identifiers have in BiGG, VMH, KEGG or MetaCyc, so a group may be only a fragment of its pathway.

- 2-Oxoglutarate + N-Acetylornithine <=> L-Glutamate + 2-Acetamido-5-oxopentanoate in the cytosol. N2-Acetyl-L-ornithine:2-oxoglutarate aminotransferase (EC 2.6.1.11), encoded by BF29_RS02670.
- ATP + L-Glutamate <=> ADP + L-Glutamyl 5-phosphate in the cytosol. ATP:L-glutamate 5-phosphotransferase (EC 2.7.2.11), encoded by proB.
- NADPH + H+ + L-Glutamyl 5-phosphate => NADP + Phosphate + L-Glutamate5-semialdehyde in the cytosol. L-glutamate-5-semialdehyde:NADP+ 5-oxidoreductase (phosphorylating) (EC 1.2.1.41), encoded by BF29_RS02565.
- L-Glutamate5-semialdehyde => H2O + H+ + 1-Pyrroline-5-carboxylate in the cytosol. L-glutamate 5-semialdehyde dehydratase (spontaneous), no gene assigned.
- FAD + L-Proline <=> FADH2 + 1-Pyrroline-5-carboxylate in the cytosol. Proline dehydrogenase (EC 1.5.99.8), encoded by BF29_RS05385.
- NADP + L-Proline <=> NADPH + 2 H+ + 1-Pyrroline-5-carboxylate in the cytosol. L-Proline:NADP+ 5-oxidoreductase (EC 1.5.1.2), encoded by proC or comER.
- NAD + L-Proline <=> NADH + 2 H+ + 1-Pyrroline-5-carboxylate in the cytosol. L-Proline:NAD+ 5-oxidoreductase (EC 1.5.1.2), encoded by proC.
- 2-Oxoglutarate + Ornithine <=> L-Glutamate + L-Glutamate5-semialdehyde in the cytosol. L-Ornithine:2-oxo-acid aminotransferase (EC 2.6.1.13), encoded by BF29_RS08255.
- Acetyl-CoA + L-Glutamate => CoA + H+ + N-Acetyl-L-glutamate in the cytosol. Acetyl-CoA:L-glutamate N-acetyltransferase (EC 2.3.1.1), encoded by argJ.
- L-Glutamate + N-Acetylornithine <=> Ornithine + N-Acetyl-L-glutamate in the cytosol. N2-Acetyl-L-ornithine:L-glutamate N-acetyltransferase (EC 2.3.1.35), encoded by argJ.
- Ornithine => NH3 + L-Proline in the cytosol. L-ornithine ammonia-lyase (cyclizing; L-proline-forming) (EC 4.3.1.12), encoded by BF29_RS06175.
- Ornithine + Carbamoylphosphate => Phosphate + H+ + Citrulline in the cytosol. Carbamoyl-phosphate:L-ornithine carbamoyltransferase (EC 2.1.3.3), encoded by argF.
- ATP + N-Acetyl-L-glutamate <=> ADP + n-acetylglutamyl-phosphate in the cytosol. ATP:N-acetyl-L-glutamate 5-phosphotransferase (EC 2.7.2.8), encoded by argB.
- NADPH + H+ + n-acetylglutamyl-phosphate => NADP + Phosphate + 2-Acetamido-5-oxopentanoate in the cytosol. N-acetyl-L-glutamate-5-semialdehyde:NADP+ 5-oxidoreductase (phosphrylating) (EC 1.2.1.38), encoded by argC.
- H2O + NAD + L-Glutamate5-semialdehyde => NADH + L-Glutamate + 2 H+ in the cytosol. L-Glutamate 5-semialdehyde:NAD+ oxidoreductase (EC 1.2.1.88, 1.5.1.12), encoded by pruA.
- H2O + 4-Guanidinobutanamide => NH3 + 4-Guanidinobutanoate in the cytosol. 4-Guanidinobutanamide amidohydrolase (EC 3.5.1.4), encoded by BF29_RS08170.
- L-Arginine + H+ => CO2 + Agmatine in the cytosol. L-arginine carboxy-lyase (agmatine-forming) (EC 4.1.1.19), encoded by BF29_RS00060.
- H2O + Agmatine => Urea + Putrescine in the cytosol. Agmatine amidinohydrolase (EC 3.5.3.11), encoded by speB.
- H2O + L-Arginine => Ornithine + Urea in the cytosol. L-Arginine amidinohydrolase (EC 3.5.3.1), encoded by BF29_RS14880 and rocF.
- FAD + trans-4-Hydroxy-L-proline <=> FADH2 + 3-Hydroxy-L-1-pyrroline-5-carboxylate in the cytosol. trans-4-Hydroxy-L-proline:(acceptor) oxidoreductase (EC 1.5.-.-), encoded by BF29_RS05385.
- H2O + NADP + 4-Aminobutanal => NADPH + 2 H+ + GABA in the cytosol. 4-Aminobutyraldehyde:NAD+ oxidoreductase (EC 1.2.1.3), encoded by BF29_RS01560.
- H2O + NAD + 4-Aminobutanal => NADH + 2 H+ + GABA in the cytosol. 4-aminobutanal:NAD+ 1-oxidoreductase (EC 1.2.1.-, 1.2.1.19, 1.2.1.3), encoded by BF29_RS01560.
- H2O + 3 H+ + Allophanate => 2 CO2 + 2 NH3 in the cytosol. Urea-1-carboxylate amidohydrolase (EC 3.5.1.54), encoded by BF29_RS08720 and pxpB.

Subsystem: Arginine and proline metabolism